AGORA2 Actinomyces sp ICM47: Galactose metabolism
Organism: Actinomyces sp ICM47
4 reactions and 7 genes.

reaction | equation | compartment | EC | gene rule | PMID
UTP-Glucose-1-Phosphate Uridylyltransferase | D-Glucose 1-phosphate + H+ + UTP ⇌ Diphosphate + UDPglucose | cytosol | 2.7.7.9 | HMPREF1136_RS06630 | -
UDPglucose 4-Epimerase | UDPglucose ⇌ UDP-D-galactose(2-) | cytosol | 5.1.3.2 | HMPREF1136_RS03050 or HMPREF1136_RS04795 | -
b-galactosidase | H2O + Lactose → D-Galactose + D-glucose | cytosol | 3.2.1.23 | HMPREF1136_RS01425 or HMPREF1136_RS04170 or HMPREF1136_RS09685 | -
Galactokinase | ATP + D-Galactose → ADP + D-galactopyranose 1-phosphate + H+ | cytosol | 2.7.1.6 | HMPREF1136_RS09945 | -